Pathway: Ribosome - Kitasatospora sp. CMC57
KEGG pathway kic03010
Organism: Kitasatospora sp. CMC57 (Prokaryotes > Bacteria > Actinomycetota > Kitasatospora)
Derived from the reference map by orthology, which does not show that the pathway is active here.
Only part of this genome's gene assignments is listed here.
Class: Genetic Information Processing > Translation

Genes
- KCMC57_upr00090: 16S ribosomal RNA [K01977]
- rplA (KCMC57_up38500): 50S ribosomal protein L1 [K02863]
- rplJ (KCMC57_up38530): large subunit ribosomal protein L10 [K02864]
- rplK (KCMC57_up38490): large subunit ribosomal protein L11 [K02867]
- rplN (KCMC57_up38980): large subunit ribosomal protein L14 [K02874]
- rplO (KCMC57_up39070): large subunit ribosomal protein L15 [K02876]
- rplP (KCMC57_up38950): large subunit ribosomal protein L16 [K02878]
- rplR (KCMC57_up39040): large subunit ribosomal protein L18 [K02881]
- rplT (KCMC57_up09470): large subunit ribosomal protein L20 [K02887]
- rplU (KCMC57_up44290): large subunit ribosomal protein L21 [K02888]
- rplV (KCMC57_up38930): large subunit ribosomal protein L22 [K02890]
- rplX (KCMC57_up38990): large subunit ribosomal protein L24 [K02895]
- rpmA (KCMC57_up44300): large subunit ribosomal protein L27 [K02899]
- rpmB (KCMC57_up22620): large subunit ribosomal protein L28 [K02902]
- rpmC (KCMC57_up38960): large subunit ribosomal protein L29 [K02904]
- rplC (KCMC57_up38880): large subunit ribosomal protein L3 [K02906]
- rpmD (KCMC57_up39060): large subunit ribosomal protein L30 [K02907]
- rpmE (KCMC57_up24040): large subunit ribosomal protein L31 [K02909]
- KCMC57_up08060: hypothetical protein [K02911]
- rpmG (KCMC57_up38410): large subunit ribosomal protein L33 [K02913]
- rpmH (KCMC57_up31670): large subunit ribosomal protein L34 [K02914]
- rpmI (KCMC57_up09480): large subunit ribosomal protein L35 [K02916]
- rplE (KCMC57_up39000): large subunit ribosomal protein L5 [K02931]
- rplF (KCMC57_up39030): 50S ribosomal protein L6 [K02933]
- rplL (KCMC57_up38540): large subunit ribosomal protein L7/L12 [K02935]
- rplI (KCMC57_up31370): large subunit ribosomal protein L9 [K02939]
- rpsA (KCMC57_up50090): small subunit ribosomal protein S1 [K02945]
- rpsK (KCMC57_up39140): small subunit ribosomal protein S11 [K02948]
- rpsL (KCMC57_up38710): small subunit ribosomal protein S12 [K02950]
- rpsM (KCMC57_up39130): small subunit ribosomal protein S13 [K02952]
- rpsP (KCMC57_up22350): small subunit ribosomal protein S16 [K02959]
- rpsQ (KCMC57_up38970): small subunit ribosomal protein S17 [K02961]
- rpsR (KCMC57_up31380): small subunit ribosomal protein S18 [K02963]
- rpsS (KCMC57_up38920): small subunit ribosomal protein S19 [K02965]
- rpsB (KCMC57_up22190): small subunit ribosomal protein S2 [K02967]
- rpsC (KCMC57_up38940): small subunit ribosomal protein S3 [K02982]
- rpsD (KCMC57_up08680): small subunit ribosomal protein S4 [K02986]
- rpsE (KCMC57_up39050): small subunit ribosomal protein S5 [K02988]
- rpsF (KCMC57_up31400): small subunit ribosomal protein S6 [K02990]
- rpsG (KCMC57_up38720): small subunit ribosomal protein S7 [K02992]
- rpsH (KCMC57_up39020): small subunit ribosomal protein S8 [K02994]
- rpsI (KCMC57_up39200): small subunit ribosomal protein S9 [K02996]
